One subsystem of AGORA2 Escherichia coli PA15, a genome-scale metabolic model of Escherichia coli PA15, version 2.01: 18 reactions and 16 genes.

reaction | equation | compartment | EC | gene rule | PMID
L-aspartate oxidase | L-aspartate + H2O + O2 → Hydrogen peroxide + Ammonium + Oxaloacetate | cytosol | 1.4.3.16 | ECPA15_RS19570 | -
L-aspartate oxidase | L-aspartate + Fumarate → H+ + Iminoaspartate + Succinate | cytosol | 1.4.3.16 | - | -
quinolinate synthase | Dihydroxyacetone phosphate + Iminoaspartate → 2 H2O + phosphate + quinolinate(2-) | cytosol | 4.1.99.- | 1005496.3.1002.peg | -
Nicotinate-Nucleotide Diphosphorylase (Carboxylating) | 2 H+ + 5-Phospho-alpha-D-ribose 1-diphosphate + quinolinate(2-) → CO2 + Nicotinate D-ribonucleotide + Diphosphate | cytosol | 2.4.2.19 | 1005496.3.316.peg | -
Nicotinate-Nucleotide Adenylyltransferase | ATP + H+ + Nicotinate D-ribonucleotide → Deamino-NAD+ + Diphosphate | cytosol | 2.7.7.1, 2.7.7.18 | 1005496.3.894.peg | -
NAD synthase (nh3) | ATP + Deamino-NAD+ + Ammonium → AMP + H+ + NAD+ + Diphosphate | cytosol | 6.3.1.5, 6.3.5.1 | 1005496.3.2451.peg | -
Nicotinate-nucleotide dimethylbenzimidazole phosphoribosyltransferase | 5,6-Dimethylbenzimidazole + Nicotinate D-ribonucleotide → N1-(5-Phospho-alpha-D-ribosyl)-5,6-dimethylbenzimidazole + H+ + Nicotinate | cytosol | 2.4.2.21 | ECPA15_RS15455 | -
NAPRTase | H+ + Nicotinate + 5-Phospho-alpha-D-ribose 1-diphosphate → Nicotinate D-ribonucleotide + Diphosphate | cytosol | 2.4.2.11 | ECPA15_RS06610 | -
Nicotinate D-Ribonucleotide Phosphohydrolase | H2O + Nicotinate D-ribonucleotide → Nicotinate D-ribonucleoside + phosphate | cytosol | 3.1.3.-, 3.1.3.5 | ECPA15_RS03955 | -
nucleotide phosphatase | H+ + Nicotinate + alpha-D-Ribose 1-phosphate ⇌ Nicotinate D-ribonucleoside + phosphate | cytosol | 2.4.2.1 | ECPA15_RS01055 | -
L-aspartate oxidase | L-aspartate + O2 → Hydrogen peroxide + H+ + Iminoaspartate | cytosol | 1.4.3.16 | 1005496.3.3542.peg | -
NAD Kinase | ATP + NAD+ → ADP + H+ + NADP+ | cytosol | 2.7.1.23 | ECPA15_RS19755 | -
NAD kinase (dTTP) | dTTP + NAD+ → dTDP + H+ + NADP+ | cytosol | 2.7.1.23 | ECPA15_RS19755 | -
nicotinamide-nucleotide adenylyltransferase | ATP + H+ + NMN → NAD+ + Diphosphate | cytosol | 2.7.7.1, 2.7.7.18 | ECPA15_RS01085 | -
NMN phosphatase | ADP + H+ + NMN → ATP + N-Ribosylnicotinamide | cytosol | 3.1.3.2 | ECPA15_RS01085 | -
Purine-Nucleoside Phosphorylase | phosphate + N-Ribosylnicotinamide ⇌ H+ + Nicotinamide + alpha-D-Ribose 1-phosphate | cytosol | 2.4.2.-, 2.4.2.1 | ECPA15_RS01055 | -
nicotinamidase | H2O + Nicotinamide → Nicotinate + Ammonium | cytosol | 3.5.1.19 | ECPA15_RS13970 | -
NAD(P) transhydrogenase (B-specific) | NAD+ + NADPH ⇌ NADH + NADP+ | cytosol | 1.6.1.1 | ECPA15_RS27280 or ECPA15_RS13095 or ECPA15_RS13090 | -

Genes: ECPA15_RS19570, 1005496.3.3542.peg, ECPA15_RS19755, 1005496.3.2451.peg, ECPA15_RS06610, ECPA15_RS01085, ECPA15_RS13970, 1005496.3.894.peg, ECPA15_RS15455, 1005496.3.316.peg, ECPA15_RS01055, ECPA15_RS03955, 1005496.3.1002.peg, ECPA15_RS27280, ECPA15_RS13095, ECPA15_RS13090

Subsystem: NAD metabolism